2014_09_30_model_FIRST_GENERAL (marichards/methanococcus): genome-scale metabolic model of an organism or community that the file does not name
File 2014_09_30_model_FIRST_GENERAL.mat in the GitHub repository marichards/methanococcus.
M_maripaludis_probanno.xml

The model has 741 reactions, 736 metabolites and 469 genes. Metabolites by compartment: cytosol 693, extracellular space 43.
The model file names no subsystems; reactions are grouped by the subsystem or pathway that their identifiers have in BiGG, VMH, KEGG or MetaCyc, so a group may be only a fragment of its pathway.

Subsystems (reactions, genes):
- Reactions with no subsystem: 208, 119
- Exchange and demand reactions: 48, 0
- Transport: 46, 67
- Porphyrin and chlorophyll metabolism: 41, 30
- Purine metabolism: 31, 24
- Pyrimidine metabolism: 28, 24
- Phenylalanine, tyrosine and tryptophan biosynthesis: 19, 17
- Glycine, serine and threonine metabolism: 18, 14
- Lipopolysaccharide biosynthesis: 18, 4
- Cysteine and methionine metabolism: 17, 14
- Glycolysis / Gluconeogenesis: 16, 16
- Valine, leucine and isoleucine biosynthesis: 15, 10
- Ubiquinone and other terpenoid-quinone biosynthesis: 15, 8
- Methane metabolism: 14, 30
- Arginine and proline metabolism: 12, 8
- Pantothenate and CoA biosynthesis: 11, 9
- Histidine metabolism: 10, 12
- Terpenoid backbone biosynthesis: 10, 5
- Alanine, aspartate and glutamate metabolism: 9, 14
- Riboflavin metabolism: 9, 4
- Lysine biosynthesis: 9, 5
- Amino sugar and nucleotide sugar metabolism: 8, 5
- Citrate cycle (TCA cycle): 7, 8
- Nicotinate and nicotinamide metabolism: 7, 5
- Thiamine metabolism: 6, 4
- Glutathione metabolism: 6, 6
- Folate biosynthesis: 5, 2
- Pentose phosphate pathway: 5, 6
- Peptidoglycan biosynthesis: 4, 4
- Propanoate metabolism: 4, 1
- Biotin metabolism: 4, 4
- Streptomycin biosynthesis: 4, 2
- Valine, leucine and isoleucine degradation: 3, 1
- Vitamin B6 metabolism: 3, 3
- Pyruvate metabolism: 3, 3
- Nitrogen metabolism: 3, 8
- One carbon pool by folate: 3, 1
- D-Glutamine and D-glutamate metabolism: 3, 0
- Lysine degradation: 2, 1
- superpathway of chorismate metabolism: 2, 1
- D-Alanine metabolism: 2, 1
- Glycerolipid metabolism: 2, 1
- Glyoxylate and dicarboxylate metabolism: 2, 6
- long-chain fatty acid activation: 2, 1
- Pentose and glucuronate interconversions: 2, 2
- Fructose and mannose metabolism: 2, 3
- Fatty acid biosynthesis: 2, 2
- Phenylalanine metabolism: 2, 4
- Lipid A-core biosynthesis (E. coli K-12): 2, 0
- Taurine and hypotaurine metabolism: 2, 0
- beta-Alanine metabolism: 2, 1
- coenzyme M biosynthesis I: 2, 0
- Benzoate degradation: 1, 2
- Selenocompound metabolism: 1, 1
- Butanoate metabolism: 1, 1
- Carbon fixation in photosynthetic organisms: 1, 2
- superpathway of purine nucleotides de novo biosynthesis II: 1, 1
- superpathway of histidine, purine, and pyrimidine biosynthesis: 1, 2
- Synthesis and degradation of ketone bodies: 1, 1
- Galactose metabolism: 1, 1
- Polyketide sugar unit biosynthesis: 1, 1
- aerobic respiration I (cytochrome c): 1, 2
- enterobacterial common antigen biosynthesis: 1, 1
- rubber biosynthesis: 1, 1
- Carbon fixation pathways in prokaryotes: 1, 2
- (aminomethyl)phosphonate degradation: 1, 1
- aminopropanol phosphate biosynthesis II: 1, 0
- Tropane, piperidine and pyridine alkaloid biosynthesis: 1, 0
- Sulfur metabolism: 1, 1
- heptadecane biosynthesis: 1, 0
- L-lysine biosynthesis I: 1, 1
- L-isoleucine degradation I: 1, 1
- L-leucine degradation I: 1, 0
- Glycerophospholipid metabolism: 1, 0
- superpathway of (Kdo)2-lipid A biosynthesis: 1, 1
- ophiobolin F biosynthesis: 1, 1
- Fatty Acid Degradation: 1, 1
- Exchange: 1, 0
- glycolysis V (Pyrococcus): 1, 1
- mixed acid fermentation: 1, 1
- Biosynthesis of unsaturated fatty acids: 1, 1
- superpathway of branched chain amino acid biosynthesis: 1, 1
- Transport, extracellular: 1, 9

Biomass reaction GramNegativeBiomass auto biomass: 0.246697 L-Arginine + 0.00309647 CoA + 0.127801 L-Methionine + 35.5403 H2O + 0.427934 L-Alanine + 0.211073 L-Threonine + 0.00309647 NADP + 0.00309647 Mg + 0.00309647 Menaquinone_8 + 0.00309647 NAD + 0.00309647 Riboflavin + 40.1102 ATP + 0.200831 L-Aspartate + 0.50987 Glycine + 0.285438 L-Lysine + 0.179456 L-Serine + 0.00309647 Siroheme + 0.00309647 Fe2 + 0.0841036 CTP + 0.135407 GTP + 0.00309647 Putrescine + 0.00309647 Spermidine + 0.219088 L-Glutamate + 0.219088 L-Glutamine + 0.0214393 dATP + 0.0761465 L-Cysteine + 0.0214393 TTP + 0.375389 L-Leucine + 0.00309647 K + 0.00309647 S-Adenosyl-L-methionine + Protein_biosynthesis + 0.0908319 UTP + 0.120677 L-Tyrosine + DNA_replication + 0.00309647 Co2 + 0.200831 L-Asparagine + 0.00309647 FAD + 0.00309647 Ubiquinone-8 + 0.0250106 Bactoprenyl_diphosphate + 0.0472019 L-Tryptophan + 0.0106076 dCTP + 0.00309647 Pyridoxal_phosphate + 0.184355 L-Proline + 0.00309647 TPP + RNA_transcription + 0.241799 L-Isoleucine + 0.154519 L-Phenylalanine + 0.0106076 dGTP + 0.0792636 L-Histidine + 0.00309647 Cl- + 0.352233 L-Valine + 0.00309647 Sulfate + 0.00309647 2-Demethylmenaquinone_8 + 0.00309647 fe3 + 0.0250106 Peptidoglycan_polymer_n_subunits + 0.010648 Isoheptadecanoylcardiolipin_B._subtilis + 0.010648 Stearoylcardiolipin_B._subtilis + 0.010648 Diisoheptadecanoylphosphatidylethanolamine + 0.010648 Diisoheptadecanoylphosphatidylglycerol + 0.00309647 GSH + 0.010648 Dianteisoheptadecanoylphosphatidylethanolamine + 0.00309647 Ca2 + 0.010648 Dianteisoheptadecanoylphosphatidylglycerol + 0.00309647 5-Methyltetrahydrofolate + 0.00309647 Tetrahydrofolate + 0.0250106 core_oligosaccharide_lipid_A + 0.010648 Phosphatidylglycerol_dioctadecanoyl + 0.00309647 Calomide + 0.010648 Anteisoheptadecanoylcardiolipin_B._subtilis + 0.00309647 ACP + 0.010648 phosphatidylethanolamine_dioctadecanoyl + 0.00309647 10-Formyltetrahydrofolate + 0.00309647 Heme => 40 H + 39.9969 Phosphate + 40 ADP + 0.484612 PPi + 0.00309647 Dimethylbenzimidazole + 0.00309647 apo-ACP + Biomass + 0.0250106 Peptidoglycan_polymer_n-1_subunits + 0.00309647 Cobinamide